Retinol metabolism in Lactiplantibacillus plantarum 4_3
Subsystem of Lactobacillus plantarum 4_3 (Tjmoutinho/Lactobacillus), a genome-scale metabolic model of Lactiplantibacillus plantarum 4_3. It holds 4 reactions and 6 genes.
The model file names no subsystems; reactions are grouped by the subsystem or pathway that their identifiers have in BiGG, VMH, KEGG or MetaCyc, so a group may be only a fragment of its pathway.

1. Palmitoyl-CoA:retinol O-acyltransferase, EC 2.3.1.76
   Palmitoyl-CoA + Retinol <-> CoA + Retinol palmitate  (cytosol)
   Genes: 1382366_._3_._peg_._953

2. Acyl-CoA:retinol O-acyltransferase, EC 2.3.1.76
   Retinol + Acyl-CoA <-> CoA + H+ + Retinyl ester  (cytosol)
   Genes: 1382366_._3_._peg_._953

3. Retinol:NAD+ oxidoreductase, EC 1.1.1.1, 1.1.1.105
   NAD + Retinol <-> NADH + H+ + Retinal  (cytosol)
   Genes: 1382366_._3_._peg_._1075 or 1382366_._3_._peg_._1442 or 1382366_._3_._peg_._2323 or 1382366_._3_._peg_._2645 or 1382366_._3_._peg_._703

4. Palmitoyl-CoA:retinol O-acyltransferase, EC 2.3.1.76
   Palmitoyl-CoA + 11-cis-Retinol <-> CoA + 11-cis-Retinyl palmitate  (cytosol)
   Genes: 1382366_._3_._peg_._953